One subsystem of EMBL GEMs Comamonas aquatica CJG, a genome-scale metabolic model of Comamonas aquatica CJG: 24 reactions and 2 genes.
The model file names no subsystems; reactions are grouped by the subsystem or pathway that their identifiers have in BiGG, VMH, KEGG or MetaCyc, so a group may be only a fragment of its pathway.

- (R)-3-Hydroxydecanoyl-[acyl-carrier protein] + Coenzyme A <-> Acyl carrier protein + (R)-Hydroxydecanoyl-CoA in the cytosol. 3 Hydroxyacyl ACPCoA Transacylase, no gene assigned.
- (R)-3-Hydroxydodecanoyl-[acyl-carrier protein] + Coenzyme A <-> Acyl carrier protein + (R)-3-Hydroxydodecanoyl-CoA in the cytosol. 3 Hydroxyacyl ACPCoA Transacylase, no gene assigned.
- (R)-3-Hydroxytetradecanoyl-[acyl-carrier protein] + Coenzyme A <-> Acyl carrier protein + (R)-3-hydroxytetradecanoyl-coa in the cytosol. 3 Hydroxyacyl ACPCoA Transacylase, no gene assigned.
- (R)-3-Hydroxyhexanoyl-[acyl-carrier protein] + Coenzyme A <-> Acyl carrier protein + (R)-Hydroxyhexanoyl-CoA in the cytosol. 3 Hydroxyacyl ACPCoA Transacylase, no gene assigned.
- (R)-3-Hydroxyoctanoyl-[acyl-carrier protein] + Coenzyme A <-> Acyl carrier protein + (R)-Hydroxyoctanoyl-CoA in the cytosol. 3 Hydroxyacyl ACPCoA Transacylase, no gene assigned.
- (R)-Hydroxyoctanoyl-CoA + Medium-chain length Polyhydroxyalkanoate growing. -> Coenzyme A + C8:0-Medium-chain length Polyhydroxyalkanoate. in the cytosol. PHAPC80, encoded by WP_045266764.1.
- Coenzyme A + C8:0-Medium-chain length Polyhydroxyalkanoate. -> (R)-Hydroxyoctanoyl-CoA + Medium-chain length Polyhydroxyalkanoate growing. in the cytosol. DPHAPC80, no gene assigned.
- 3-Oxooctanoyl-CoA + H+ + Nicotinamide adenine dinucleotide phosphate - reduced <-> Nicotinamide adenine dinucleotide phosphate + (R)-Hydroxyoctanoyl-CoA in the cytosol. 3R  3 Hydroxyacyl CoANADP oxidoreductase (EC 1.1.1.36), encoded by WP_042411325.1.
- (R)-Hydroxydecanoyl-CoA + Medium-chain length Polyhydroxyalkanoate growing. -> Coenzyme A + C10:0-Medium-chain length Polyhydroxyalkanoate. in the cytosol. PHAPC100, encoded by WP_045266764.1.
- Coenzyme A + C10:0-Medium-chain length Polyhydroxyalkanoate. -> (R)-Hydroxydecanoyl-CoA + Medium-chain length Polyhydroxyalkanoate growing. in the cytosol. DPHAPC100, no gene assigned.
- 3-Oxodecanoyl-CoA + H+ + Nicotinamide adenine dinucleotide phosphate - reduced <-> Nicotinamide adenine dinucleotide phosphate + (R)-Hydroxydecanoyl-CoA in the cytosol. 3R  3 Hydroxyacyl CoANADP oxidoreductase (EC 1.1.1.36), encoded by WP_042411325.1.
- (R)-3-Hydroxydodecanoyl-CoA + Medium-chain length Polyhydroxyalkanoate growing. -> Coenzyme A + C12:0-Medium-chain length Polyhydroxyalkanoate. in the cytosol. PHAPC120, encoded by WP_045266764.1.
- Coenzyme A + C12:0-Medium-chain length Polyhydroxyalkanoate. -> (R)-3-Hydroxydodecanoyl-CoA + Medium-chain length Polyhydroxyalkanoate growing. in the cytosol. DPHAPC120, no gene assigned.
- 3-Oxododecanoyl-CoA + H+ + Nicotinamide adenine dinucleotide phosphate - reduced <-> Nicotinamide adenine dinucleotide phosphate + (R)-3-Hydroxydodecanoyl-CoA in the cytosol. R  Hydroxyacyl CoANADP oxidoreductase, encoded by WP_042411325.1.
- (R)-Hydroxydodecanoyl-5-en-CoA + Medium-chain length Polyhydroxyalkanoate growing. -> Coenzyme A + C12:1-Medium-chain length Polyhydroxyalkanoate. in the cytosol. PHAPC121, encoded by WP_045266764.1.
- Coenzyme A + C12:1-Medium-chain length Polyhydroxyalkanoate. -> (R)-Hydroxydodecanoyl-5-en-CoA + Medium-chain length Polyhydroxyalkanoate growing. in the cytosol. DPHAPC121, no gene assigned.
- (R)-3-hydroxytetradecanoyl-coa + Medium-chain length Polyhydroxyalkanoate growing. -> Coenzyme A + C14:0-Medium-chain length Polyhydroxyalkanoate. in the cytosol. PHAPC140, encoded by WP_045266764.1.
- Coenzyme A + C14:0-Medium-chain length Polyhydroxyalkanoate. -> (R)-3-hydroxytetradecanoyl-coa + Medium-chain length Polyhydroxyalkanoate growing. in the cytosol. DPHAPC140, no gene assigned.
- 3-Oxotetradecanoyl-CoA + H+ + Nicotinamide adenine dinucleotide phosphate - reduced <-> Nicotinamide adenine dinucleotide phosphate + (R)-3-hydroxytetradecanoyl-coa in the cytosol. 3R  3 Hydroxyacyl CoANADP oxidoreductase (EC 1.1.1.36), encoded by WP_042411325.1.
- (R)-3-hydroxy-cis-myristol-7-eoyl-CoA + Medium-chain length Polyhydroxyalkanoate growing. -> Coenzyme A + C14:1-Medium-chain length Polyhydroxyalkanoate. in the cytosol. PHAPC141, encoded by WP_045266764.1.
- Coenzyme A + C14:1-Medium-chain length Polyhydroxyalkanoate. -> (R)-3-hydroxy-cis-myristol-7-eoyl-CoA + Medium-chain length Polyhydroxyalkanoate growing. in the cytosol. DPHAPC141, no gene assigned.
- (R)-Hydroxyhexanoyl-CoA + Medium-chain length Polyhydroxyalkanoate growing. -> Coenzyme A + C6:0-Medium-chain length Polyhydroxyalkanoate in the cytosol. PHAPC60, encoded by WP_045266764.1.
- Coenzyme A + C6:0-Medium-chain length Polyhydroxyalkanoate -> (R)-Hydroxyhexanoyl-CoA + Medium-chain length Polyhydroxyalkanoate growing. in the cytosol. DPHAPC60, no gene assigned.
- 3-Oxohexanoyl-CoA + H+ + Nicotinamide adenine dinucleotide phosphate - reduced <-> Nicotinamide adenine dinucleotide phosphate + (R)-Hydroxyhexanoyl-CoA in the cytosol. 3R  3 Hydroxyacyl CoANADP oxidoreductase (EC 1.1.1.36), encoded by WP_042411325.1.

Subsystem: PHAs Metabolism